Alanine and Aspartate Metabolism in Limosilactobacillus reuteri
Subsystem of Lreu_mlc3 (Lactobacillus_reuteri_MM41A_GEM), a genome-scale metabolic model of Limosilactobacillus reuteri. It holds 7 reactions and 11 genes.
The model file names no subsystems; reactions are grouped by the subsystem or pathway that their identifiers have in BiGG, VMH, KEGG or MetaCyc, so a group may be only a fragment of its pathway.

1. Alanine racemase, EC 5.1.1.1
   L-Alanine <=> D-Alanine  (cytosol)
   Genes: ECM_RS0107540 or b4053_missing

2. L-alanine transaminase, EC 2.6.1.2
   2-Oxoglutarate + L-Alanine <=> L-Glutamate + Pyruvate  (cytosol)
   Genes: b2290_missing or ECM_RS0100270

3. aspartate transaminase, EC 2.6.1.1
   2-Oxoglutarate + L-Aspartate <=> L-Glutamate + Oxaloacetate  (cytosol)
   Genes: ECM_RS0100270

4. Aspartate racemase, EC 5.1.1.13
   D-Aspartate <=> L-Aspartate  (cytosol)
   Genes: ECM_RS0106850

5. Asparagine synthase (glutamine-hydrolysing), EC 6.3.5.4
   L-Aspartate + ATP + L-Glutamine + H2O => AMP + L-Asparagine + L-Glutamate + H+ + Diphosphate  (cytosol)
   Genes: (LLMG_RS01910_missing or ECM_RS0104485) or (ECM_RS0104485 or lp_3085_missing)

6. L-asparaginase, EC 3.5.1.1, 3.5.1.38, 3.5.5.4
   L-Asparagine + H2O => L-Aspartate + Ammonium  (cytosol)
   Genes: ECM_RS0101685 or b0828_missing

7. Asparagine synthetase, EC 6.3.1.1, 6.3.5.4
   L-Aspartate + ATP + Ammonium => AMP + L-Asparagine + H+ + Diphosphate  (cytosol)
   Genes: ECM_RS0104600 or ECM_RS0104485

Genes: ECM_RS0107540, b4053_missing, b2290_missing, ECM_RS0100270, ECM_RS0101685, b0828_missing, LLMG_RS01910_missing, ECM_RS0104485, lp_3085_missing, ECM_RS0104600, ECM_RS0106850